GCA_000828055.2 (dienerlab/2026_strain_course): menaquinol-9 biosynthesis
Organism: an organism or community that the file does not name
3 reactions and 1 gene.

1. rxn04674 (rxn04674_c0), EC 2.1.1.163
   S-Adenosyl-L-methionine + Demethylphylloquinone => H+ + S-Adenosyl-homocysteine + Vitamin K1  (cytosol)
   Genes: CP010523_2_4895

2. S-adenosylmethione:2-demthylmenaquinole methyltransferase (menaquinone 8) (rxn08130_c0), EC 2.1.1.163
   S-Adenosyl-L-methionine + 2-Demethylmenaquinol 8 => H+ + S-Adenosyl-homocysteine + Menaquinol 8  (cytosol)
   Genes: CP010523_2_4895

3. RXN-9220 (rxn25456_c0), EC 2.1.1.163
   S-Adenosyl-L-methionine + 2-[(2E,6E,10E,14E,18E)-3,7,11,15,19,23-hexamethyltetracosa-2,6,10,14,18,22-hexaen-1-yl]naphthalene-1,4-diol => H+ + S-Adenosyl-homocysteine + Menaquinol6  (cytosol)
   Genes: CP010523_2_4895